Galactose metabolism in Streptococcus agalactiae GB00933
Subsystem of AGORA2 Streptococcus agalactiae GB00933, a genome-scale metabolic model of Streptococcus agalactiae GB00933, version 2.01. It holds 8 reactions and 14 genes.

1. 2-dehydro-3-deoxy-6-phosphogalactonate aldolase, EC 4.1.2.21
   2-Dehydro-3-deoxy-D-galactonate 6-phosphate <-> Glyceraldehyde 3-phosphate + Pyruvate  (cytosol)
   Genes: SAG0364_RS116860 or WP_000358072.1
   MetaNetX MNXR55208

2. Tagatose-bisphosphate aldolase, EC 4.1.2.40
   D-Tagatose 1,6-biphosphate <-> Dihydroxyacetone phosphate + Glyceraldehyde 3-phosphate  (cytosol)
   Genes: SAG0364_RS112905
   MetaNetX MNXR51075

3. galactose-6-phosphate isomerase, EC 5.3.1.26
   6-Phospho-D-galactose <-> D-Tagatose 6-phosphate  (cytosol)
   Genes: SAG0364_RS112890 or SAG0364_RS112895
   MetaNetX MNXR55526

4. Galactokinase, EC 2.7.1.6
   ATP + D-Galactose -> ADP + D-galactopyranose 1-phosphate + H+  (cytosol)
   Genes: WP_000136464.1 or SAG0364_RS111840
   MetaNetX MNXR32659

5. Galactose-1-Phosphate Uridylyltransferase, EC 2.7.7.10, 2.7.7.64
   D-galactopyranose 1-phosphate + H+ + UTP <-> Diphosphate + UDP-D-galactose(2-)  (cytosol)
   Genes: SAG0364_RS111835 or WP_000978441.1 or SAG0364_RS113515
   Rhea 14212; KEGG R00502; MetaNetX MNXR100014

6. UDPglucose 4-Epimerase, EC 5.1.3.2
   UDPglucose <-> UDP-D-galactose(2-)  (cytosol)
   Genes: SAG0364_RS112930 or SAG0364_RS111830
   KEGG R00291; MetaNetX MNXR105057

7. UDPglucose-Hexose-1-Phosphate Uridylyltransferase, EC 2.7.7.12
   D-galactopyranose 1-phosphate + UDPglucose <-> D-Glucose 1-phosphate + UDP-D-galactose(2-)  (cytosol)
   KEGG R00955; MetaNetX MNXR105090

8. UTP-Glucose-1-Phosphate Uridylyltransferase, EC 2.7.7.9
   D-Glucose 1-phosphate + H+ + UTP <-> Diphosphate + UDPglucose  (cytosol)
   Genes: WP_000868270.1 or SAG0364_RS117215
   MetaNetX MNXR69105

Genes: SAG0364_RS116860, WP_000358072.1, SAG0364_RS112890, SAG0364_RS112895, WP_000136464.1, SAG0364_RS111840, SAG0364_RS111835, WP_000978441.1, SAG0364_RS113515, WP_000868270.1, SAG0364_RS117215, SAG0364_RS112905, SAG0364_RS112930, SAG0364_RS111830